Cardiolipin Biosynthesis CL(i-15:0/17:0/i-18:0/24:0) (PW323478)

Organism: Mus musculus
Category: Metabolic
Propagated by homology from PW239496

Description:
Cardiolipin (CL) is an important component of the inner mitochondrial membrane where it constitutes about 20% of the total lipid composition. It is essential for the optimal function of numerous enzymes that are involved in mitochondrial energy metabolism (Wikipedia). Cardiolipin biosynthesis occurs mainly in the mitochondria, but there also exists an alternative synthesis route for CDP-diacylglycerol that takes place in the endoplasmic reticulum. This second route may supplement this pathway. All membrane-localized enzymes are coloured dark green in the image. First, dihydroxyacetone phosphate (or glycerone phosphate) from glycolysis is used by the cytosolic enzyme glycerol-3-phosphate dehydrogenase [NAD(+)] to synthesize sn-glycerol 3-phosphate. Second, the mitochondrial outer membrane enzyme glycerol-3-phosphate acyltransferase esterifies an acyl-group to the sn-1 position of sn-glycerol 3-phosphate to form 1-acyl-sn-glycerol 3-phosphate (lysophosphatidic acid or LPA). Third, the enzyme 1-acyl-sn-glycerol-3-phosphate acyltransferase converts LPA into phosphatidic acid (PA or 1,2-diacyl-sn-glycerol 3-phosphate) by esterifying an acyl-group to the sn-2 position of the glycerol backbone. PA is then transferred to the inner mitochondrial membrane to continue cardiolipin synthesis. Fourth, magnesium-dependent phosphatidate cytidylyltransferase catalyzes the conversion of PA into CDP-diacylglycerol. Fifth, CDP-diacylglycerol--glycerol-3-phosphate 3-phosphatidyltransferase synthesizes phosphatidylglycerophosphate (PGP). Sixth, phosphatidylglycerophosphatase and protein-tyrosine phosphatase dephosphorylates PGP to form phosphatidylglycerol (PG). Last, cardiolipin synthase catalyzes the synthesis of cardiolipin by transferring a phosphatidyl group from a second CDP-diacylglycerol to PG. It requires a divalent metal cation cofactor.

Reactions among these elements:
1. Dihydroxyacetone phosphate + NADH => Glycerol 3-phosphate + NAD; enzyme: Glycerol-3-phosphate dehydrogenase [NAD(+)], cytoplasmic (Gpd1)
2. Isopentadecanoyl-CoA + Glycerol 3-phosphate => Coenzyme A + LysoPA(i-15:0/0:0); enzyme: Glycerol-3-phosphate acyltransferase

Proteins:
Glycerol-3-phosphate dehydrogenase [NAD(+)], cytoplasmic (Gpd1, P13707); Glycerol-3-phosphate dehydrogenase [NAD(+)], cytoplasmic (Gpd1, Q5DTS5); 1-Acyl-sn-glycerol-3-phosphate acyltransferase epsilon (Agpat5, Q9D1E8); 1-acyl-sn-glycerol-3-phosphate acyltransferase epsilon (Agpat5, Q8CGN6); Phosphatidate cytidylyltransferase 2 (Cds2, Q99L43); Phosphatidate cytidylyltransferase 2 (Cds2, Q6NSU1); CDP-diacylglycerol--glycerol-3-phosphate 3-phosphatidyltransferase, mitochondrial (Pgs1, Q8BHF7); CDP-diacylglycerol--glycerol-3-phosphate 3-phosphatidyltransferase, mitochondrial (Pgs1, Q8R4R7); Phosphatidylglycerophosphatase and protein-tyrosine phosphatase 1 (Ptpmt1, Q66GT5); Phosphatidylglycerophosphatase and protein-tyrosine phosphatase 1 (Ptpmt1, Q9D622); Glycerol-3-phosphate acyltransferase; Cardiolipin synthase

Genes in the diagram:
Gpam, Crls1

Metabolites:
Coenzyme A; Cytidine monophosphate; Cytidine triphosphate; Dihydroxyacetone phosphate; Glycerol 3-phosphate; Heptadecanoyl-CoA; Hydrogen Ion; Isopentadecanoyl-CoA; LysoPA(i-15:0/0:0); NAD; NADH; PG(16:0/16:0); Phosphate; Pyrophosphate; Water